One subsystem of blankName (saracardoso/Metabolic_Models), a genome-scale metabolic model of Homo sapiens: 59 reactions and 22 genes.

1. MAR07335, EC 2.4.99.6
   CMP-N-acetylneuraminate + l2fn2m2masn => CMP + H+ + keratan sulfate I biosynthesis, precursor 1  (Golgi apparatus)
   Genes: ST3GAL4 or ST3GAL3
   MetaNetX MNXR104124 Closed in the default model.

2. MAR07336
   keratan sulfate I biosynthesis, precursor 1 + UDP-N-acetylglucosamine => H+ + keratan sulfate I biosynthesis, precursor 2 + UDP  (Golgi apparatus)
   Genes: B3GNT7 or B3GNT2 or B4GAT1 or QTGAL or B3GNT4 or B3GNT8 or B3GNT3
   MetaNetX MNXR95518 Closed in the default model.

3. MAR07337
   keratan sulfate I biosynthesis, precursor 2 + UDP-galactose => H+ + keratan sulfate I biosynthesis, precursor 3 + UDP  (Golgi apparatus)
   Genes: B4GALT1 or B4GALT2 or B4GALT5 or B4GALT3
   MetaNetX MNXR99818 Closed in the default model.

4. MAR07338
   keratan sulfate I biosynthesis, precursor 3 + UDP-N-acetylglucosamine => H+ + keratan sulfate I biosynthesis, precursor 4 + UDP  (Golgi apparatus)
   Genes: B3GNT7 or B3GNT2 or B4GAT1 or QTGAL or B3GNT4 or B3GNT8 or B3GNT3
   MetaNetX MNXR95519 Closed in the default model.

5. MAR07339, EC 2.8.2.-
   keratan sulfate I biosynthesis, precursor 4 + PAPS => H+ + keratan sulfate I biosynthesis, precursor 5 + PAP  (Golgi apparatus)
   Genes: CHST5 or CHST4 or CHST2 or CHST6
   MetaNetX MNXR104203 Closed in the default model.

6. MAR07340
   keratan sulfate I biosynthesis, precursor 5 + UDP-galactose => H+ + keratan sulfate I biosynthesis, precursor 6 + UDP  (Golgi apparatus)
   Genes: B4GALT1 or B4GALT2 or B4GALT5 or B4GALT3
   MetaNetX MNXR99819 Closed in the default model.

7. MAR07341
   keratan sulfate I biosynthesis, precursor 6 + UDP-N-acetylglucosamine => H+ + keratan sulfate I biosynthesis, precursor 7 + UDP  (Golgi apparatus)
   Genes: B3GNT7 or B3GNT2 or B4GAT1 or QTGAL or B3GNT4 or B3GNT8 or B3GNT3
   MetaNetX MNXR95520 Closed in the default model.

8. MAR07342, EC 2.8.2.-
   keratan sulfate I biosynthesis, precursor 7 + PAPS => H+ + keratan sulfate I biosynthesis, precursor 8 + PAP  (Golgi apparatus)
   Genes: CHST5 or CHST4 or CHST2 or CHST6
   MetaNetX MNXR104204 Closed in the default model.

9. MAR07343
   keratan sulfate I biosynthesis, precursor 8 + UDP-galactose => H+ + keratan sulfate I biosynthesis, precursor 9 + UDP  (Golgi apparatus)
   Genes: B4GALT1 or B4GALT2 or B4GALT5 or B4GALT3
   MetaNetX MNXR99820 Closed in the default model.

10. MAR07344
   keratan sulfate I biosynthesis, precursor 9 + UDP-N-acetylglucosamine => H+ + keratan sulfate I biosynthesis, precursor 10 + UDP  (Golgi apparatus)
   Genes: B3GNT7 or B3GNT2 or B4GAT1 or QTGAL or B3GNT4 or B3GNT8 or B3GNT3
   MetaNetX MNXR95521 Closed in the default model.

11. MAR07345, EC 2.8.2.-
   keratan sulfate I biosynthesis, precursor 10 + PAPS => H+ + keratan sulfate I biosynthesis, precursor 11 + PAP  (Golgi apparatus)
   Genes: CHST5 or CHST4 or CHST2 or CHST6
   MetaNetX MNXR104205 Closed in the default model.

12. MAR07346
   keratan sulfate I biosynthesis, precursor 11 + UDP-galactose => H+ + keratan sulfate I biosynthesis, precursor 12 + UDP  (Golgi apparatus)
   Genes: B4GALT1 or B4GALT2 or B4GALT5 or B4GALT3
   MetaNetX MNXR99821 Closed in the default model.

13. MAR07347
   keratan sulfate I biosynthesis, precursor 12 + UDP-N-acetylglucosamine => H+ + keratan sulfate I biosynthesis, precursor 13 + UDP  (Golgi apparatus)
   Genes: B3GNT7 or B3GNT2 or B4GAT1 or QTGAL or B3GNT4 or B3GNT8 or B3GNT3
   MetaNetX MNXR95522 Closed in the default model.

14. MAR07348, EC 2.8.2.-
   keratan sulfate I biosynthesis, precursor 13 + PAPS => H+ + keratan sulfate I biosynthesis, precursor 14 + PAP  (Golgi apparatus)
   Genes: CHST5 or CHST4 or CHST2 or CHST6
   MetaNetX MNXR104206 Closed in the default model.

15. MAR07349
   keratan sulfate I biosynthesis, precursor 14 + UDP-galactose => H+ + keratan sulfate I biosynthesis, precursor 15 + UDP  (Golgi apparatus)
   Genes: B4GALT1 or B4GALT2 or B4GALT5 or B4GALT3
   MetaNetX MNXR99802 Closed in the default model.

16. MAR07350
   keratan sulfate I biosynthesis, precursor 15 + UDP-N-acetylglucosamine => H+ + keratan sulfate I biosynthesis, precursor 16 + UDP  (Golgi apparatus)
   Genes: B3GNT7 or B3GNT2 or B4GAT1 or QTGAL or B3GNT4 or B3GNT8 or B3GNT3
   MetaNetX MNXR95523 Closed in the default model.

17. MAR07351, EC 2.8.2.-
   keratan sulfate I biosynthesis, precursor 16 + PAPS => H+ + keratan sulfate I biosynthesis, precursor 17 + PAP  (Golgi apparatus)
   Genes: CHST5 or CHST4 or CHST2 or CHST6
   MetaNetX MNXR104207 Closed in the default model.

18. MAR07352
   keratan sulfate I biosynthesis, precursor 17 + UDP-galactose => H+ + keratan sulfate I biosynthesis, precursor 18 + UDP  (Golgi apparatus)
   Genes: B4GALT1 or B4GALT2 or B4GALT5 or B4GALT3
   MetaNetX MNXR99803 Closed in the default model.

19. MAR07353
   keratan sulfate I biosynthesis, precursor 18 + UDP-N-acetylglucosamine => H+ + keratan sulfate I biosynthesis, precursor 19 + UDP  (Golgi apparatus)
   Genes: B3GNT7 or B3GNT2 or B4GAT1 or QTGAL or B3GNT4 or B3GNT8 or B3GNT3
   MetaNetX MNXR95506 Closed in the default model.

20. MAR07354, EC 2.8.2.-
   keratan sulfate I biosynthesis, precursor 19 + PAPS => H+ + keratan sulfate I biosynthesis, precursor 20 + PAP  (Golgi apparatus)
   Genes: CHST5 or CHST4 or CHST2 or CHST6
   MetaNetX MNXR104208 Closed in the default model.

21. MAR07355
   keratan sulfate I biosynthesis, precursor 20 + UDP-galactose => H+ + keratan sulfate I biosynthesis, precursor 21 + UDP  (Golgi apparatus)
   Genes: B4GALT1 or B4GALT2 or B4GALT5 or B4GALT3
   MetaNetX MNXR99804 Closed in the default model.

22. MAR07356
   keratan sulfate I biosynthesis, precursor 21 + UDP-N-acetylglucosamine => H+ + keratan sulfate I biosynthesis, precursor 22 + UDP  (Golgi apparatus)
   Genes: B3GNT7 or B3GNT2 or B4GAT1 or QTGAL or B3GNT4 or B3GNT8 or B3GNT3
   MetaNetX MNXR95507 Closed in the default model.

23. MAR07357, EC 2.8.2.-
   keratan sulfate I biosynthesis, precursor 22 + PAPS => H+ + keratan sulfate I biosynthesis, precursor 23 + PAP  (Golgi apparatus)
   Genes: CHST5 or CHST4 or CHST2 or CHST6
   MetaNetX MNXR104184 Closed in the default model.

24. MAR07358
   keratan sulfate I biosynthesis, precursor 23 + UDP-galactose => H+ + keratan sulfate I biosynthesis, precursor 24 + UDP  (Golgi apparatus)
   Genes: B4GALT1 or B4GALT2 or B4GALT5 or B4GALT3
   MetaNetX MNXR99805 Closed in the default model.

25. MAR07359
   keratan sulfate I biosynthesis, precursor 24 + UDP-N-acetylglucosamine => H+ + keratan sulfate I biosynthesis, precursor 25 + UDP  (Golgi apparatus)
   Genes: B3GNT7 or B3GNT2 or B4GAT1 or QTGAL or B3GNT4 or B3GNT8 or B3GNT3
   MetaNetX MNXR95508 Closed in the default model.

26. MAR07360, EC 2.8.2.-
   keratan sulfate I biosynthesis, precursor 25 + PAPS => H+ + keratan sulfate I biosynthesis, precursor 26 + PAP  (Golgi apparatus)
   Genes: CHST5 or CHST4 or CHST2 or CHST6
   MetaNetX MNXR104185 Closed in the default model.

27. MAR07361
   keratan sulfate I biosynthesis, precursor 26 + UDP-galactose => H+ + keratan sulfate I biosynthesis, precursor 27 + UDP  (Golgi apparatus)
   Genes: B4GALT1 or B4GALT2 or B4GALT5 or B4GALT3
   MetaNetX MNXR99806 Closed in the default model.

28. MAR07362
   keratan sulfate I biosynthesis, precursor 27 + UDP-N-acetylglucosamine => H+ + keratan sulfate I biosynthesis, precursor 28 + UDP  (Golgi apparatus)
   Genes: B3GNT7 or B3GNT2 or B4GAT1 or QTGAL or B3GNT4 or B3GNT8 or B3GNT3
   MetaNetX MNXR95509 Closed in the default model.

29. MAR07363, EC 2.8.2.-
   keratan sulfate I biosynthesis, precursor 28 + PAPS => H+ + keratan sulfate I biosynthesis, precursor 29 + PAP  (Golgi apparatus)
   Genes: CHST5 or CHST4 or CHST2 or CHST6
   MetaNetX MNXR104186 Closed in the default model.

30. MAR07364
   keratan sulfate I biosynthesis, precursor 29 + UDP-galactose => H+ + keratan sulfate I biosynthesis, precursor 30 + UDP  (Golgi apparatus)
   Genes: B4GALT1 or B4GALT2 or B4GALT5 or B4GALT3
   MetaNetX MNXR99807 Closed in the default model.

31. MAR07365
   keratan sulfate I biosynthesis, precursor 30 + UDP-N-acetylglucosamine => H+ + keratan sulfate I biosynthesis, precursor 31 + UDP  (Golgi apparatus)
   Genes: B3GNT7 or B3GNT2 or B4GAT1 or QTGAL or B3GNT4 or B3GNT8 or B3GNT3
   MetaNetX MNXR95510 Closed in the default model.

32. MAR07366, EC 2.8.2.-
   keratan sulfate I biosynthesis, precursor 31 + PAPS => H+ + keratan sulfate I biosynthesis, precursor 32 + PAP  (Golgi apparatus)
   Genes: CHST5 or CHST4 or CHST2 or CHST6
   MetaNetX MNXR104187 Closed in the default model.

33. MAR07367
   keratan sulfate I biosynthesis, precursor 32 + UDP-galactose => H+ + keratan sulfate I biosynthesis, precursor 33 + UDP  (Golgi apparatus)
   Genes: B4GALT1 or B4GALT2 or B4GALT5 or B4GALT3
   MetaNetX MNXR99808 Closed in the default model.

34. MAR07368
   keratan sulfate I biosynthesis, precursor 33 + UDP-N-acetylglucosamine => H+ + keratan sulfate I biosynthesis, precursor 34 + UDP  (Golgi apparatus)
   Genes: B3GNT7 or B3GNT2 or B4GAT1 or QTGAL or B3GNT4 or B3GNT8 or B3GNT3
   MetaNetX MNXR95511 Closed in the default model.

35. MAR07369, EC 2.8.2.-
   keratan sulfate I biosynthesis, precursor 34 + PAPS => H+ + keratan sulfate I biosynthesis, precursor 35 + PAP  (Golgi apparatus)
   Genes: CHST5 or CHST4 or CHST2 or CHST6
   MetaNetX MNXR104188 Closed in the default model.

36. MAR07370
   keratan sulfate I biosynthesis, precursor 35 + UDP-galactose => H+ + keratan sulfate I biosynthesis, precursor 36 + UDP  (Golgi apparatus)
   Genes: B4GALT1 or B4GALT2 or B4GALT5 or B4GALT3
   MetaNetX MNXR99809 Closed in the default model.

37. MAR07371, EC 2.8.2.17, 2.8.2.21
   keratan sulfate I biosynthesis, precursor 36 + PAPS => H+ + keratan sulfate I + PAP  (Golgi apparatus)
   Genes: CHST3 or CHST7 or CHST1
   MetaNetX MNXR104189 Closed in the default model.

38. MAR07442, EC 2.4.99.4
   CMP-N-acetylneuraminate + core 2 => CMP + H+ + keratan sulfate II biosynthesis, precursor 1  (Golgi apparatus)
   Genes: ST3GAL1 or ST3GAL4 or ST3GAL2
   MetaNetX MNXR104123

39. MAR07443
   keratan sulfate II biosynthesis, precursor 1 + UDP-galactose => H+ + keratan sulfate II biosynthesis, precursor 2 + UDP  (Golgi apparatus)
   Genes: B4GALT1 or B4GALT2 or B4GALT5 or B4GALT3
   MetaNetX MNXR99814

40. MAR07444
   keratan sulfate II biosynthesis, precursor 2 + UDP-N-acetylglucosamine => H+ + keratan sulfate II biosynthesis, precursor 3 + UDP  (Golgi apparatus)
   Genes: B3GNT7 or B3GNT2 or B4GAT1 or QTGAL or B3GNT4 or B3GNT8 or B3GNT3
   MetaNetX MNXR95515

41. MAR07445
   keratan sulfate II biosynthesis, precursor 3 + UDP-galactose => H+ + keratan sulfate II biosynthesis, precursor 4 + UDP  (Golgi apparatus)
   Genes: B4GALT1 or B4GALT2 or B4GALT5 or B4GALT3
   MetaNetX MNXR99815

42. MAR07446
   keratan sulfate II biosynthesis, precursor 4 + UDP-N-acetylglucosamine => H+ + keratan sulfate II biosynthesis, precursor 5 + UDP  (Golgi apparatus)
   Genes: B3GNT7 or B3GNT2 or B4GAT1 or QTGAL or B3GNT4 or B3GNT8 or B3GNT3
   MetaNetX MNXR95516

43. MAR07447, EC 2.8.2.-
   keratan sulfate II biosynthesis, precursor 5 + PAPS => H+ + keratan sulfate II biosynthesis, precursor 6 + PAP  (Golgi apparatus)
   Genes: CHST5 or CHST4 or CHST2 or CHST6
   MetaNetX MNXR104194

44. MAR07448
   keratan sulfate II biosynthesis, precursor 6 + UDP-galactose => H+ + keratan sulfate II biosynthesis, precursor 7 + UDP  (Golgi apparatus)
   Genes: B4GALT1 or B4GALT2 or B4GALT5 or B4GALT3
   MetaNetX MNXR99816

45. MAR07449
   keratan sulfate II biosynthesis, precursor 7 + UDP-N-acetylglucosamine => H+ + keratan sulfate II biosynthesis, precursor 8 + UDP  (Golgi apparatus)
   Genes: B3GNT7 or B3GNT2 or B4GAT1 or QTGAL or B3GNT4 or B3GNT8 or B3GNT3
   MetaNetX MNXR95517

46. MAR07450, EC 2.8.2.-
   keratan sulfate II biosynthesis, precursor 8 + PAPS => H+ + keratan sulfate II biosynthesis, precursor 9 + PAP  (Golgi apparatus)
   Genes: CHST5 or CHST4 or CHST2 or CHST6
   MetaNetX MNXR104201

47. MAR07451
   keratan sulfate II biosynthesis, precursor 9 + UDP-galactose => H+ + keratan sulfate II biosynthesis, precursor 10 + UDP  (Golgi apparatus)
   Genes: B4GALT1 or B4GALT2 or B4GALT5 or B4GALT3
   MetaNetX MNXR99817

48. MAR07452, EC 2.8.2.17, 2.8.2.21
   keratan sulfate II biosynthesis, precursor 10 + PAPS => H+ + keratan sulfate II (core 2-linked) + PAP  (Golgi apparatus)
   Genes: CHST3 or CHST7 or CHST1
   MetaNetX MNXR104202

49. MAR07471
   core 4 + 2 UDP-galactose => 2 H+ + keratan sulfate II (core 4-linked), biosynthesis, precursor 1 + 2 UDP  (Golgi apparatus)
   Genes: B4GALT1 or B4GALT2 or B4GALT5 or B4GALT3
   MetaNetX MNXR99810

50. MAR07472, EC 2.4.99.4
   CMP-N-acetylneuraminate + keratan sulfate II (core 4-linked), biosynthesis, precursor 1 => CMP + H+ + keratan sulfate II (core 4-linked), biosynthesis, precursor 2  (Golgi apparatus)
   Genes: ST3GAL1 or ST3GAL4 or ST3GAL2
   MetaNetX MNXR104125

51. MAR07473
   keratan sulfate II (core 4-linked), biosynthesis, precursor 2 + UDP-N-acetylglucosamine => H+ + keratan sulfate II (core 4-linked), biosynthesis, precursor 3 + UDP  (Golgi apparatus)
   Genes: B3GNT7 or B3GNT2 or B4GAT1 or QTGAL or B3GNT4 or B3GNT8 or B3GNT3
   MetaNetX MNXR95512

52. MAR07474
   keratan sulfate II (core 4-linked), biosynthesis, precursor 3 + UDP-galactose => H+ + keratan sulfate II (core 4-linked), biosynthesis, precursor 4 + UDP  (Golgi apparatus)
   Genes: B4GALT1 or B4GALT2 or B4GALT5 or B4GALT3
   MetaNetX MNXR99811

53. MAR07475
   keratan sulfate II (core 4-linked), biosynthesis, precursor 4 + UDP-N-acetylglucosamine => H+ + keratan sulfate II (core 4-linked), biosynthesis, precursor 5 + UDP  (Golgi apparatus)
   Genes: B3GNT7 or B3GNT2 or B4GAT1 or QTGAL or B3GNT4 or B3GNT8 or B3GNT3
   MetaNetX MNXR95513

54. MAR07476, EC 2.8.2.-
   keratan sulfate II (core 4-linked), biosynthesis, precursor 5 + PAPS => H+ + keratan sulfate II (core 4-linked), biosynthesis, precursor 6 + PAP  (Golgi apparatus)
   Genes: CHST5 or CHST4 or CHST2 or CHST6
   MetaNetX MNXR104190

55. MAR07477
   keratan sulfate II (core 4-linked), biosynthesis, precursor 6 + UDP-galactose => H+ + keratan sulfate II (core 4-linked), biosynthesis, precursor 7 + UDP  (Golgi apparatus)
   Genes: B4GALT1 or B4GALT2 or B4GALT5 or B4GALT3
   MetaNetX MNXR99812

56. MAR07478
   keratan sulfate II (core 4-linked), biosynthesis, precursor 7 + UDP-N-acetylglucosamine => H+ + keratan sulfate II (core 4-linked), biosynthesis, precursor 8 + UDP  (Golgi apparatus)
   Genes: B3GNT7 or B3GNT2 or B4GAT1 or QTGAL or B3GNT4 or B3GNT8 or B3GNT3
   MetaNetX MNXR95514

57. MAR07479, EC 2.8.2.-
   keratan sulfate II (core 4-linked), biosynthesis, precursor 8 + PAPS => H+ + keratan sulfate II (core 4-linked), biosynthesis, precursor 9 + PAP  (Golgi apparatus)
   Genes: CHST5 or CHST4 or CHST2 or CHST6
   MetaNetX MNXR104191

58. MAR07480
   keratan sulfate II (core 4-linked), biosynthesis, precursor 9 + UDP-galactose => H+ + keratan sulfate II (core 4-linked), biosynthesis, precursor 10 + UDP  (Golgi apparatus)
   Genes: B4GALT1 or B4GALT2 or B4GALT5 or B4GALT3
   MetaNetX MNXR99813

59. MAR07481, EC 2.8.2.17, 2.8.2.21
   keratan sulfate II (core 4-linked), biosynthesis, precursor 10 + PAPS => H+ + keratan sulfate II (core 4-linked) + PAP  (Golgi apparatus)
   Genes: CHST3 or CHST7 or CHST1
   MetaNetX MNXR104192

Genes: ST3GAL4, ST3GAL3, B3GNT7, B3GNT2, B4GAT1, QTGAL, B3GNT4, B3GNT8, B3GNT3, B4GALT1, B4GALT2, B4GALT5, B4GALT3, CHST5, CHST4, CHST2, CHST6, CHST3, CHST7, CHST1, ST3GAL1, ST3GAL2

Subsystem: Keratan sulfate biosynthesis